One subsystem of Halomonas_elongata_ModelV3 (EnuhBlaise/Halomonas-elongata-Genome-Scale-Model), a genome-scale metabolic model of Halomonas elongata: 3 reactions and 2 genes.
The model file names no subsystems; reactions are grouped by the subsystem or pathway that their identifiers have in BiGG, VMH, KEGG or MetaCyc, so a group may be only a fragment of its pathway.

reaction | equation | compartment | EC | gene rule | PMID
Menaquinone:FAD oxidoreductase | FADH2 + Menaquinone 8 => FAD + Menaquinol 8 | cytosol | - | fig_6666666_879901_peg_435 or (fig_6666666_879901_peg_435 and fig_6666666_879901_peg_436) | -
Quinon:iron(III) oxidoreductase | 2 Fe3+ [extracellular space] + Ubiquinol [cytosol] => 2 Fe2+ [extracellular space] + 2 H+ [extracellular space] + Ubiquinone [cytosol] | several | - | - | -
NAD:FAD oxidoreductase | FADH2 + 2 NAD+ + Ferredoxin (reduced form 4:2) <=> FAD + 2 NADH + Ferredoxin (oxidized form 4:2) | cytosol | - | fig_6666666_879901_peg_436 | -

Subsystem: Energy Metabolism